pyridine nucleotide cycling (plants) in an organism or community that the file does not name
Subsystem of agita_genomic (mishakula-group/Dechloromonas_agitata_GSM), a genome-scale metabolic model of an organism or community that the file does not name. It holds 21 reactions and 8 genes.

1. Cytidine-5'-monophosphate phosphohydrolase, EC 3.1.3.5
   H2O-c0 + CMP-c0 => Phosphate-c0 + Cytidine-c0  (cytosol)
   Genes: NZ_KI912532_1_2383182_2383916
   KEGG R00511; MetaNetX MNXR102034

2. Uridine 5'-monophosphate phosphohydrolase, EC 3.1.3.5
   H2O-c0 + UMP-c0 => Phosphate-c0 + Uridine-c0  (cytosol)
   Genes: NZ_KI912532_1_2383182_2383916
   KEGG R00963; MetaNetX MNXR102032

3. Uridine ribohydrolase, EC 3.2.2.3
   H2O-c0 + Uridine-c0 <=> Uracil-c0 + D-Ribose-c0  (cytosol)
   Genes: NZ_KI912532_1_2619695_2621293 or NZ_KI912532_1_49887_51632
   KEGG R01080; MetaNetX MNXR105161

4. Uridine ribohydrolase, EC 3.2.2.3
   H2O-c0 + Uridine-c0 <=> Uracil-c0 + beta-D-Ribofuranose  (cytosol)
   Genes: NZ_KI912532_1_2619695_2621293 or NZ_KI912532_1_49887_51632

5. Inosine 5'-monophosphate phosphohydrolase, EC 3.1.3.5
   H2O-c0 + IMP-c0 => Phosphate-c0 + Inosine-c0  (cytosol)
   Genes: NZ_KI912532_1_2383182_2383916
   KEGG R01126; MetaNetX MNXR102030

6. Guanosine 5'-monophosphate phosphohydrolase, EC 3.1.3.5
   H2O-c0 + GMP-c0 => Phosphate-c0 + Guanosine-c0  (cytosol)
   Genes: NZ_KI912532_1_2383182_2383916
   KEGG R01227; MetaNetX MNXR100381

7. Thymidylate 5'-phosphohydrolase, EC 3.1.3.5
   H2O-c0 + dTMP-c0 => Phosphate-c0 + Thymidine-c0  (cytosol)
   Genes: NZ_KI912532_1_2383182_2383916
   KEGG R01569; MetaNetX MNXR102035

8. 2'-Deoxyguanosine 5'-monophosphate phosphohydrolase, EC 3.1.3.5
   H2O-c0 + dGMP-c0 => Phosphate-c0 + Deoxyguanosine-c0  (cytosol)
   Genes: NZ_KI912532_1_2383182_2383916
   KEGG R01968; MetaNetX MNXR102038

9. 2'-Deoxyadenosine 5'-monophosphate phosphohydrolase, EC 3.1.3.5
   H2O-c0 + dAMP-c0 => Phosphate-c0 + Deoxyadenosine-c0  (cytosol)
   Genes: NZ_KI912532_1_2383182_2383916
   KEGG R02088; MetaNetX MNXR102036

10. 2'-Deoxyuridine 5'-monophosphate phosphohydrolase, EC 3.1.3.5
   H2O-c0 + dUMP-c0 => Phosphate-c0 + Deoxyuridine-c0  (cytosol)
   Genes: NZ_KI912532_1_2383182_2383916
   KEGG R02102; MetaNetX MNXR102028

11. Xanthosine 5'-phosphate phosphohydrolase, EC 3.1.3.5
   H2O-c0 + XMP-c0 => Phosphate-c0 + Xanthosine-c0  (cytosol)
   Genes: NZ_KI912532_1_2383182_2383916
   KEGG R02719; MetaNetX MNXR102029

12. 5'-nucleotidase (dIMP), EC 3.1.3.5
   H2O-c0 + dIMP-c0 => Phosphate-c0 + Deoxyinosine-c0  (cytosol)
   Genes: NZ_KI912532_1_2383182_2383916

13. NAD+ phosphohydrolase, EC 3.6.1.9, 3.6.1.12, 3.6.1.65
   H2O-c0 + NAD-c0 => 2 H+-c0 + AMP-c0 + Nicotinamide ribonucleotide-c0  (cytosol)
   Genes: NZ_KI912532_1_2679680_2680441 or NZ_KI912532_1_3502391_3501948 or NZ_KI912532_1_676148_675546
   KEGG R00103; MetaNetX MNXR101861

14. Adenosine 5'-monophosphate phosphohydrolase, EC 3.1.3.5
   H2O-c0 + AMP-c0 => Phosphate-c0 + Adenosine-c0  (cytosol)
   Genes: NZ_KI912532_1_2383182_2383916
   KEGG R00183; MetaNetX MNXR102037

15. ATP:nicotinamide-nucleotide adenylyltransferase, EC 2.7.7.18
   ATP-c0 + Nicotinamide ribonucleotide-c0 <=> PPi-c0 + NAD-c0  (cytosol)
   Genes: NZ_KI912532_1_677627_676989
   KEGG R00137; MetaNetX MNXR95841

16. ATP:nicotinamide-nucleotide adenylyltransferase, EC 2.7.7.18
   ATP-c0 + Nicotinate ribonucleotide-c0 <=> PPi-c0 + Deamido-NAD-c0  (cytosol)
   Genes: NZ_KI912532_1_677627_676989
   KEGG R03005; MetaNetX MNXR101978

17. deamido-NAD+:ammonia ligase (AMP-forming), EC 6.3.5.1
   NH3-c0 + ATP-c0 + Deamido-NAD-c0 => PPi-c0 + 2 H+-c0 + NAD-c0 + AMP-c0  (cytosol)
   Genes: NZ_KI912532_1_3297935_3296334
   KEGG R00189; MetaNetX MNXR101897

18. Deamido-NAD+:L-glutamine amido-ligase (AMP-forming), EC 6.3.5.1
   H2O-c0 + ATP-c0 + L-Glutamine-c0 + Deamido-NAD-c0 => PPi-c0 + 2 H+-c0 + NAD-c0 + L-Glutamate-c0 + AMP-c0  (cytosol)
   Genes: NZ_KI912532_1_3297935_3296334
   KEGG R00257; MetaNetX MNXR97678

19. Deamino-NAD+ nucleotidohydrolase, EC 3.6.1.9, 3.6.1.12, 3.6.1.65
   H2O-c0 + Deamido-NAD-c0 => 2 H+-c0 + AMP-c0 + Nicotinate ribonucleotide-c0  (cytosol)
   Genes: NZ_KI912532_1_2679680_2680441 or NZ_KI912532_1_3502391_3501948 or NZ_KI912532_1_676148_675546
   KEGG R03004; MetaNetX MNXR97624

20. Nicotinate D-ribonucleotide phosphohydrolase, EC 3.1.3.5
   H2O-c0 + Nicotinate ribonucleotide-c0 => Phosphate-c0 + Nicotinate D-ribonucleoside-c0  (cytosol)
   Genes: NZ_KI912532_1_2383182_2383916
   KEGG R03346; MetaNetX MNXR102027

21. Nicotinamide ribonucleotide phosphohydrolase, EC 3.1.3.5
   H2O-c0 + Nicotinamide ribonucleotide-c0 => Phosphate-c0 + N-Ribosylnicotinamide-c0  (cytosol)
   Genes: NZ_KI912532_1_2383182_2383916
   KEGG R02323; MetaNetX MNXR101970

Genes: NZ_KI912532_1_2679680_2680441, NZ_KI912532_1_3502391_3501948, NZ_KI912532_1_676148_675546, NZ_KI912532_1_677627_676989, NZ_KI912532_1_2383182_2383916, NZ_KI912532_1_3297935_3296334, NZ_KI912532_1_2619695_2621293, NZ_KI912532_1_49887_51632